A KEGG organism pathway
Organism: Nyctereutes procyonoides (raccoon dog) (Eukaryotes > Animals > Mammals > Carnivora) (part 12 of 14)
Derived from the reference map by orthology, which does not show that the pathway is active here.

## Further reactions
- L-Fucose <=> L-Fucono-1,5-lactone. L-Fucose + NAD+ <=> L-Fucono-1,5-lactone + NADH + H+ (R08926, EC 1.1.1.122). Catalysed by D-threo-aldose 1-dehydrogenase: HSD17B14.
- Dolichyl diphosphate <=> Dolichyl phosphate. Dolichyl diphosphate + H2O <=> Dolichyl phosphate + Orthophosphate (R01004, EC 3.6.1.43). Catalysed by dolichyldiphosphatase: DOLPP1 (129517918).
- Peptide <=> L-Proline. Peptide + H2O <=> L-Proline + Peptide (R00135, EC 3.4.11.5). Catalysed by cytosol aminopeptidase: LAP3.
- Pyridoxal <=> Pyridoxal phosphate. Pyridoxal phosphate + H2O <=> Pyridoxal + Orthophosphate (R00173, EC 3.1.3.74). Catalysed by pyridoxal phosphatase: PDXP; pyridoxal phosphate phosphatase PHOSPHO2: PHOSPHO2.
- P1,P3-Bis(5'-adenosyl) triphosphate <=> ADP. P1,P3-Bis(5'-adenosyl) triphosphate + H2O <=> ADP + AMP (R00187, EC 3.6.1.29). Catalysed by bis(5'-adenosyl)-triphosphatase: FHIT (129522587); ectonucleotide pyrophosphatase/phosphodiesterase family member 4: ENPP4 (129513033).
- 4-Hydroxy-2-oxoglutarate <=> Glyoxylate. 4-Hydroxy-2-oxoglutarate <=> Pyruvate + Glyoxylate (R00470, EC 4.1.3.16). Catalysed by 4-hydroxy-2-oxoglutarate aldolase: HOGA1.
- L-Asparagine <=> L-Aspartate. L-Asparagine + H2O <=> L-Aspartate + Ammonia (R00485, EC 3.5.1.1). Catalysed by L-asparaginase / beta-aspartyl-peptidase: ASRGL1 (129503117).
- L-Asparagine <=> L-Aspartate. ATP + L-Aspartate + L-Glutamine + H2O <=> AMP + Diphosphate + L-Asparagine + L-Glutamate (R00578, EC 6.3.5.4). Catalysed by asparagine synthase (glutamine-hydrolysing): ASNS (129498102).
- ITP <=> IDP. ITP + H2O <=> IDP + Orthophosphate (R00719, EC 3.6.1.5). Catalysed by apyrase: ENTPD1, ENTPD3, ENTPD8.
- IDP <=> IMP. IDP + H2O <=> IMP + Orthophosphate (R00961, EC 3.6.1.5, 3.6.1.6, 3.6.1.64). Catalysed by apyrase: ENTPD1, ENTPD3, ENTPD8; ectonucleoside triphosphate diphosphohydrolase 5/6: ENTPD5, ENTPD6; ectonucleoside triphosphate diphosphohydrolase 4: ENTPD4; U8 snoRNA-decapping enzyme: NUDT16 (129507062).
- ITP <=> IMP. ITP + H2O <=> IMP + Diphosphate (R00720, EC 3.6.1.66). Catalysed by XTP/dITP diphosphohydrolase: ITPA.
- ITP <=> IDP. ATP + IDP <=> ADP + ITP (R00722, EC 2.7.4.6). Catalysed by nucleoside-diphosphate kinase: 129493566, 129496230, NME7, 129509974, NME1, 129518111, NME4, 129522055; adenylate/nucleoside-diphosphate kinase: AK9.
- Ethanol <=> Acetaldehyde. Ethanol + NADP+ <=> Acetaldehyde + NADPH + H+ (R00746, EC 1.1.1.2). Catalysed by alcohol dehydrogenase (NADP+): AKR1A1.
- Ethanol <=> Acetaldehyde. Ethanol + NAD+ <=> Acetaldehyde + NADH + H+ (R00754, EC 1.1.1.1). Catalysed by S-(hydroxymethyl)glutathione dehydrogenase / alcohol dehydrogenase: 129501406, 129501965, 129507961; alcohol dehydrogenase 1/7: 129501959; alcohol dehydrogenase 4: 129501966.
- D-Sorbitol <=> D-Fructose. D-Sorbitol + NAD+ <=> D-Fructose + NADH + H+ (R00875, EC 1.1.1.14). Catalysed by L-iditol 2-dehydrogenase: SORD.
- beta-Alanyl-L-arginine <=> beta-Alanine. ATP + L-Arginine + beta-Alanine <=> ADP + Orthophosphate + beta-Alanyl-L-arginine (R00912, EC 6.3.2.11). Catalysed by carnosine synthase: CARNS1.
- P1,P4-Bis(5'-uridyl) tetraphosphate <=> UTP. P1,P4-Bis(5'-uridyl) tetraphosphate + H2O <=> UTP + UMP (R00969, EC 3.6.1.17). Catalysed by bis(5'-nucleosidyl)-tetraphosphatase: NUDT2.
- Dolichyl phosphate D-mannose <=> GDP-mannose + Dolichyl phosphate. GDP-mannose + Dolichyl phosphate <=> GDP + Dolichyl phosphate D-mannose (R01009, EC 2.4.1.83). Catalysed by dolichol-phosphate mannosyltransferase: DPM1 (129495237); dolichol phosphate-mannose biosynthesis regulatory protein: DPM2; dolichol-phosphate mannosyltransferase subunit 3: DPM3 (129508777).
- D-Ribose <=> D-Ribose 5-phosphate. ATP + D-Ribose <=> ADP + D-Ribose 5-phosphate (R01051, EC 2.7.1.15). Catalysed by ribokinase: RBKS (129510746), 129521985.
- ADP-ribose <=> D-Ribose 5-phosphate. ADP-ribose + H2O <=> AMP + D-Ribose 5-phosphate (R01054, EC 3.6.1.13, 3.6.1.53). Catalysed by manganese-dependent ADP-ribose/CDP-alcohol diphosphatase: ADPRM (129496755); ADP-ribose diphosphatase / 8-oxo-dGDP phosphatase / ADP-D-ribose pyrophosphorylase: NUDT5 (129513372); ADP-ribose diphosphatase: NUDT9 (129501847).
- Histamine <=> L-Histidine. L-Histidine <=> Histamine + CO2 (R01167, EC 4.1.1.22). Catalysed by histidine decarboxylase: HDC (129506443).
- P1,P4-Bis(5'-guanosyl) tetraphosphate <=> GTP. P1,P4-Bis(5'-guanosyl) tetraphosphate + H2O <=> GTP + GMP (R01232, EC 3.6.1.17). Catalysed by bis(5'-nucleosidyl)-tetraphosphatase: NUDT2.
- 2-Oxosuccinamate <=> Oxaloacetate. 2-Oxosuccinamate + H2O <=> Oxaloacetate + Ammonia (R00348, EC 3.5.1.3). Catalysed by omega-amidase: NIT2.
- Acyl-[acyl-carrier protein] <=> trans-2,3-Dehydroacyl-[acyl-carrier protein]. Acyl-[acyl-carrier protein] + NADP+ <=> trans-2,3-Dehydroacyl-[acyl-carrier protein] + NADPH + H+ (R01404, EC 1.3.1.-). Catalysed by fatty acid synthase, animal type: FASN; mitochondrial enoyl-[acyl-carrier protein] reductase / trans-2-enoyl-CoA reductase: MECR.
- D-Xylose <=> D-Xylonolactone. D-Xylose + NADP+ <=> D-Xylonolactone + NADPH + H+ (R01430, EC 1.1.1.179). Catalysed by dihydrodiol dehydrogenase / D-xylose 1-dehydrogenase (NADP): DHDH (129499653).
- D-Xylose <=> Xylitol. Xylitol + NADP+ <=> D-Xylose + NADPH + H+ (R01431, EC 1.1.1.21). Catalysed by aldehyde reductase: AKR1B1, 129510552.
- Cob(I)alamin <=> Cobamide coenzyme. ATP + Cob(I)alamin <=> Triphosphate + Cobamide coenzyme (R01492, EC 2.5.1.17). Catalysed by cob(I)alamin adenosyltransferase: MMAB.
- Deoxycytidine <=> dCMP. dCMP + H2O <=> Deoxycytidine + Orthophosphate (R01664, EC 3.1.3.5, 3.1.3.89). Catalysed by 5'-nucleotidase: NT5M, NT5C, NT5C1B, NT5C1A, NT5C2; 5'-deoxynucleotidase: HDDC2; 5'-nucleotidase: NT5E.
- Deoxycytidine <=> dCMP. ATP + Deoxycytidine <=> ADP + dCMP (R01666, EC 2.7.1.74). Catalysed by deoxycitidine/deoxyadenosine/deoxyguanosine kinase: DCK.
- Butanoic acid <=> Butanoyl-CoA. ATP + Butanoic acid + CoA <=> AMP + Diphosphate + Butanoyl-CoA (R01176, EC 6.2.1.2). Catalysed by medium-chain acyl-CoA synthetase: ACSM3 (129519306), 129519982, 129519983, ACSM5 (129520074), 129520089.
- Pyridoxal <=> 4-Pyridoxate. Pyridoxal + Oxygen + H2O <=> 4-Pyridoxate + Hydrogen peroxide (R01709, EC 1.2.3.1). Catalysed by aldehyde oxidase: 129522687, 129522704, 129522777.
- Pyridoxal <=> Pyridoxamine. Pyridoxamine + H2O + Oxygen <=> Pyridoxal + Ammonia + Hydrogen peroxide (R01710, EC 1.4.3.5). Catalysed by pyridoxamine 5'-phosphate oxidase: PNPO.
- Pyridoxal <=> Pyridoxine. Pyridoxine + Oxygen <=> Pyridoxal + Hydrogen peroxide (R01711, EC 1.4.3.5). Catalysed by pyridoxamine 5'-phosphate oxidase: PNPO.
- (R)-S-Lactoylglutathione <=> (R)-Lactate. (R)-S-Lactoylglutathione + H2O <=> Glutathione + (R)-Lactate (R01736, EC 3.1.2.6). Catalysed by hydroxyacylglutathione hydrolase: HAGH (129519455).
- D-Sorbitol <=> alpha-D-Glucose. D-Sorbitol + NADP+ <=> alpha-D-Glucose + NADPH + H+ (R01787, EC 1.1.1.21). Catalysed by aldehyde reductase: AKR1B1, 129510552.
- Sedoheptulose <=> Sedoheptulose 7-phosphate. ATP + Sedoheptulose <=> ADP + Sedoheptulose 7-phosphate (R01844, EC 2.7.1.14). Catalysed by sedoheptulokinase: SHPK (129505062).
- D-Glucosamine <=> D-Glucosamine 6-phosphate. ATP + D-Glucosamine <=> ADP + D-Glucosamine 6-phosphate (R01961, EC 2.7.1.1). Catalysed by hexokinase: HK2, HK3, HK1, HKDC1, 129518136.
- Histamine <=> Imidazole-4-acetaldehyde. Histamine + Oxygen + H2O <=> Imidazole-4-acetaldehyde + Ammonia + Hydrogen peroxide (R02150, EC 1.4.3.22). Catalysed by diamine oxidase: AOC1.
- Imidazole-4-acetaldehyde <=> Imidazole-4-acetate. Imidazole-4-acetaldehyde + NAD+ + H2O <=> Imidazole-4-acetate + NADH + H+ (R04065, EC 1.2.1.3). Catalysed by aldehyde dehydrogenase (NAD+): ALDH1B1, ALDH3A2, ALDH16A1, ALDH2; aldehyde dehydrogenase family 9 member A1: ALDH9A1; aldehyde dehydrogenase family 7 member A1: ALDH7A1.
- Histamine <=> N-Methylhistamine. S-Adenosyl-L-methionine + Histamine <=> S-Adenosyl-L-homocysteine + N-Methylhistamine (R02155, EC 2.1.1.8). Catalysed by histamine N-methyltransferase: 129495561.
- N-Methylhistamine <=> Methylimidazole acetaldehyde. N-Methylhistamine + H2O + Oxygen <=> Methylimidazole acetaldehyde + Ammonia + Hydrogen peroxide (R04674, EC 1.4.3.22, 1.4.3.4). Catalysed by monoamine oxidase: MAOB, MAOA; diamine oxidase: AOC1.
- Methylimidazole acetaldehyde <=> Methylimidazoleacetic acid. Methylimidazole acetaldehyde + NAD+ + H2O <=> Methylimidazoleacetic acid + NADH + H+ (R04996, EC 1.2.1.5). Catalysed by aldehyde dehydrogenase (NAD(P)+): ALDH3A1, 129502882, ALDH3B1.
- 5alpha-Pregnane-3,20-dione <=> Progesterone. 5alpha-Pregnane-3,20-dione + NADP+ <=> Progesterone + NADPH + H+ (R02208, EC 1.3.1.22). Catalysed by 3-oxo-5-alpha-steroid 4-dehydrogenase 1: SRD5A1; 3-oxo-5-alpha-steroid 4-dehydrogenase 2: SRD5A2; 3-oxo-5-alpha-steroid 4-dehydrogenase 3 / polyprenol reductase: SRD5A3.
- Prostaglandin H2 <=> Prostaglandin G2. Prostaglandin H2 + Acceptor + H2O <=> Prostaglandin G2 + Reduced acceptor (R00073, EC 1.14.99.1). Catalysed by prostaglandin-endoperoxide synthase 1: PTGS1 (129513594); prostaglandin-endoperoxide synthase 2: PTGS2 (129505764).
- Prostaglandin G2 <=> Arachidonate. Arachidonate + 2 Oxygen <=> Prostaglandin G2 (R01590, EC 1.14.99.1). Catalysed by prostaglandin-endoperoxide synthase 1: PTGS1; prostaglandin-endoperoxide synthase 2: PTGS2.
- Arachidonate <=> Phosphatidylcholine. Phosphatidylcholine + H2O <=> 1-Acyl-sn-glycero-3-phosphocholine + Arachidonate (R01317, EC 3.1.1.4). Catalysed by secretory phospholipase A2: PLA2G3, PLA2G1B, PLA2G12B, PLA2G2D, PLA2G5, PLA2G2C, PLA2G2F, 129514271, 129519852, PLA2G12A; phospholipase B1, membrane-associated: PLB1; cytosolic phospholipase A2: PLA2G4B, PLA2G4E, PLA2G4D, PLA2G4F, PLA2G4A; calcium-independent phospholipase A2: PLA2G6; HRAS-like suppressor 3: PLAAT3.
- Arachidonate <=> 12(S)-HPETE. Arachidonate + Oxygen <=> 12(S)-HPETE (R01596, EC 1.13.11.31). Catalysed by arachidonate 12-lipoxygenase: ALOX12 (129497890).
- 12(S)-HPETE <=> Hepoxilin A3 (R07039, EC 5.4.4.7). Catalysed by hydroperoxy icosatetraenoate dehydratase/isomerase: ALOXE3 (129497164).
- 12(S)-HPETE <=> Hepoxilin B3 (R07040, EC 5.4.4.7). Catalysed by hydroperoxy icosatetraenoate dehydratase/isomerase: ALOXE3.
- Arachidonate <=> 12(R)-HPETE. Arachidonate + Oxygen <=> 12(R)-HPETE (R07038, EC 1.13.11.-). Catalysed by arachidonate 12-lipoxygenase (R-type): ALOX12B (129496549).
- Arachidonate <=> 14,15-EET. Arachidonate + Oxygen + NADPH + H+ <=> 14,15-EET + NADP+ + H2O (R07048, EC 1.14.14.1). Catalysed by cytochrome P450 family 2 subfamily B: 129499612; cytochrome P450 family 2 subfamily J: 129497114.
- 14,15-EET <=> 14,15-DHET. 14,15-EET + H2O <=> 14,15-DHET (R07108, EC 3.3.2.10). Catalysed by soluble epoxide hydrolase / lipid-phosphate phosphatase: EPHX2.
- Arachidonate <=> 11,12-EET. Arachidonate + Oxygen + NADPH + H+ <=> 11,12-EET + NADP+ + H2O (R07050, EC 1.14.14.1). Catalysed by cytochrome P450 family 2 subfamily B: 129499612; cytochrome P450 family 2 subfamily J: 129497114.
- 11,12-EET <=> 11,12-DHET. 11,12-EET + H2O <=> 11,12-DHET (R07109, EC 3.3.2.10). Catalysed by soluble epoxide hydrolase / lipid-phosphate phosphatase: EPHX2.
- Arachidonate <=> 8,9-EET. Arachidonate + Oxygen + NADPH + H+ <=> 8,9-EET + NADP+ + H2O (R07051, EC 1.14.14.1). Catalysed by cytochrome P450 family 2 subfamily B: 129499612; cytochrome P450 family 2 subfamily J: 129497114.
- 8,9-EET <=> 8,9-DHET. 8,9-EET + H2O <=> 8,9-DHET (R07110, EC 3.3.2.10). Catalysed by soluble epoxide hydrolase / lipid-phosphate phosphatase: EPHX2.
- Arachidonate <=> 5,6-EET. Arachidonate + Oxygen + NADPH + H+ <=> 5,6-EET + NADP+ + H2O (R07052, EC 1.14.14.1). Catalysed by cytochrome P450 family 2 subfamily B: 129499612; cytochrome P450 family 2 subfamily J: 129497114.
- 5,6-EET <=> 5,6-DHET. 5,6-EET + H2O <=> 5,6-DHET (R07111, EC 3.3.2.10). Catalysed by soluble epoxide hydrolase / lipid-phosphate phosphatase: EPHX2.
- Arachidonate <=> 8(S)-HPETE. Arachidonate + Oxygen <=> 8(S)-HPETE (R07053, EC 1.13.11.-). Catalysed by arachidonate 15-lipoxygenase (second type) / 8-lipoxygenase (S-type): ALOX15B (129497924).
- Prostaglandin H2 <=> Prostaglandin I2 (R02267, EC 5.3.99.4). Catalysed by prostacyclin synthase: PTGIS (129497633).
- Prostaglandin D2 <=> Prostaglandin H2. Prostaglandin H2 <=> Prostaglandin D2 (R02266, EC 5.3.99.2). Catalysed by prostaglandin-H2 D-isomerase: PTGDS (129510804); prostaglandin-H2 D-isomerase / glutathione transferase: HPGDS.
- Thromboxane A2 <=> Prostaglandin H2. Prostaglandin H2 <=> Thromboxane A2 (R02268, EC 5.3.99.5). Catalysed by thromboxane-A synthase: TBXAS1 (129516193).
- Nicotinamide-beta-riboside <=> Nicotinamide. Nicotinamide-beta-riboside + Orthophosphate <=> Nicotinamide + alpha-D-Ribose 1-phosphate (R02294, EC 2.4.2.1). Catalysed by purine-nucleoside phosphorylase: PNP.
- Nicotinamide-beta-riboside <=> Nicotinamide D-ribonucleotide. Nicotinamide D-ribonucleotide + H2O <=> Nicotinamide-beta-riboside + Orthophosphate (R02323, EC 3.1.3.5). Catalysed by 5'-nucleotidase: NT5M, NT5C, NT5C1B, NT5C1A, NT5C2; 5'-nucleotidase: NT5E.
- Nicotinamide D-ribonucleotide <=> NAD+. NAD+ + H2O <=> AMP + Nicotinamide D-ribonucleotide (R00103, EC 3.6.1.22, 3.6.1.9). Catalysed by ectonucleotide pyrophosphatase/phosphodiesterase family member 1/3: ENPP1, 129512935; NAD+ diphosphatase: NUDT12, NUDT13.
- Nicotinamide D-ribonucleotide <=> NAD+. ATP + Nicotinamide D-ribonucleotide <=> Diphosphate + NAD+ (R00137, EC 2.7.7.1, 2.7.7.18). Catalysed by nicotinamide mononucleotide adenylyltransferase: NMNAT1, NMNAT2, NMNAT3.
- Nicotinamide D-ribonucleotide <=> Nicotinamide. Nicotinamide D-ribonucleotide + Diphosphate <=> Nicotinamide + 5-Phospho-alpha-D-ribose 1-diphosphate (R01271, EC 2.4.2.12). Catalysed by nicotinamide phosphoribosyltransferase: NAMPT (129494374).
- Nicotinamide-beta-riboside <=> Nicotinamide D-ribonucleotide. ATP + Nicotinamide-beta-riboside <=> ADP + Nicotinamide D-ribonucleotide (R02324, EC 2.7.1.22). Catalysed by nicotinamide/nicotinate riboside kinase: NMRK1.
- Bilirubin <=> Bilirubin beta-diglucuronide. 2 UDP-glucuronate + Bilirubin <=> 2 UDP + Bilirubin beta-diglucuronide (R02389, EC 2.4.1.17). Catalysed by glucuronosyltransferase: 129493696, 129493697, 129493754, 129503300, 129503302, 129503303, 129506279, 129506322, 129516185, 129521338, 129523177, 129523178, 129523179, 129523180.
- Bilirubin <=> Biliverdin. Bilirubin + NAD+ <=> Biliverdin + NADH + H+ (R02391, EC 1.3.1.24). Catalysed by biliverdin reductase: BLVRA (129494434); biliverdin reductase / flavin reductase: BLVRB (129500870).
- Bilirubin <=> Biliverdin. Bilirubin + NADP+ <=> Biliverdin + NADPH + H+ (R02393, EC 1.3.1.24). Catalysed by biliverdin reductase: BLVRA; biliverdin reductase / flavin reductase: BLVRB.
- Cysteamine <=> Hypotaurine. Cysteamine + Oxygen <=> Hypotaurine (R02467, EC 1.13.11.19). Catalysed by cysteamine dioxygenase: ADO (129499248).
- Deoxycytidine <=> Deoxyuridine. Deoxycytidine + H2O <=> Deoxyuridine + Ammonia (R02485, EC 3.5.4.5). Catalysed by cytidine deaminase: CDA.
- Deoxyuridine <=> dUMP. ATP + Deoxyuridine <=> ADP + dUMP (R02099, EC 2.7.1.21). Catalysed by thymidine kinase: TK2, TK1.
- Deoxyuridine <=> dUMP. dUMP + H2O <=> Deoxyuridine + Orthophosphate (R02102, EC 3.1.3.5, 3.1.3.89). Catalysed by 5'-nucleotidase: NT5M, NT5C, NT5C1B, NT5C1A, NT5C2; 5'-deoxynucleotidase: HDDC2; 5'-nucleotidase: NT5E.
- Deoxyuridine <=> Uracil. Deoxyuridine + Orthophosphate <=> Uracil + 2-Deoxy-D-ribose 1-phosphate (R02484, EC 2.4.2.1). Catalysed by purine-nucleoside phosphorylase: PNP.
- (R)-Lactaldehyde <=> Methylglyoxal. (R)-Lactaldehyde + NAD+ <=> Methylglyoxal + NADH + H+ (R02527, EC 1.1.1.79). Catalysed by glyoxylate/hydroxypyruvate reductase: GRHPR.
- (R)-S-Lactoylglutathione <=> Methylglyoxal. (R)-S-Lactoylglutathione <=> Glutathione + Methylglyoxal (R02530, EC 4.4.1.5). Catalysed by lactoylglutathione lyase: GLO1 (129512744).
- Prostaglandin F2alpha <=> Prostaglandin E2. Prostaglandin F2alpha + NADP+ <=> Prostaglandin E2 + NADPH + H+ (R02581, EC 1.1.1.184, 1.1.1.189). Catalysed by carbonyl reductase 1: 129502220, 129502221, 129502222, 129502223, 129502225, 129516679; carbonyl reductase 2: 129516972; carbonyl reductase 3: CBR3 (129502224), 129519284.
- Prostaglandin E2 <=> Prostaglandin H2. Prostaglandin H2 <=> Prostaglandin E2 (R02265, EC 5.3.99.3). Catalysed by microsomal prostaglandin-E synthase 2: PTGES2 (129517815); microsomal prostaglandin-E synthase 1: PTGES (129495133); cytosolic prostaglandin-E synthase: PTGES3 (129511559).
- N-Trimethyl-2-aminoethylphosphonate <=> CMP-N-trimethyl-2-aminoethylphosphonate. CTP + N-Trimethyl-2-aminoethylphosphonate <=> Diphosphate + CMP-N-trimethyl-2-aminoethylphosphonate (R02590, EC 2.7.7.15). Catalysed by choline-phosphate cytidylyltransferase: PCYT1A, PCYT1B.
- CMP-N-trimethyl-2-aminoethylphosphonate <=> Diacylglyceryl-N-trimethyl-2-aminoethylphosphonate. CMP-N-trimethyl-2-aminoethylphosphonate + 1,2-Diacyl-sn-glycerol <=> CMP + Diacylglyceryl-N-trimethyl-2-aminoethylphosphonate (R04922, EC 2.7.8.2). Catalysed by diacylglycerol cholinephosphotransferase: CHPT1; choline/ethanolamine phosphotransferase: CEPT1.
- beta-D-Fructose 2,6-bisphosphate <=> beta-D-Fructose 6-phosphate. beta-D-Fructose 2,6-bisphosphate + H2O <=> beta-D-Fructose 6-phosphate + Orthophosphate (R02731, EC 3.1.3.46). Catalysed by 6-phosphofructo-2-kinase / fructose-2,6-biphosphatase 3: PFKFB3 (129513479); fructose-2,6-bisphosphatase: TIGAR (129503492).
- beta-D-Fructose 6-phosphate <=> alpha-D-Glucose 6-phosphate. alpha-D-Glucose 6-phosphate <=> beta-D-Fructose 6-phosphate (R02740, EC 5.3.1.9). Catalysed by glucose-6-phosphate isomerase: GPI, 129505241.
- 2-Deoxy-D-ribose 1-phosphate <=> 2-Deoxy-D-ribose 5-phosphate (R02749, EC 5.4.2.7). Catalysed by phosphoglucomutase / phosphopentomutase: PGM2.
- 2-Deoxy-D-ribose 5-phosphate <=> D-Glyceraldehyde 3-phosphate. 2-Deoxy-D-ribose 5-phosphate <=> D-Glyceraldehyde 3-phosphate + Acetaldehyde (R01066, EC 4.1.2.4). Catalysed by deoxyribose-phosphate aldolase: DERA (129505682).
- 2-Deoxy-D-ribose 5-phosphate <=> Deoxyribose. 2-Deoxy-D-ribose 5-phosphate + ADP <=> Deoxyribose + ATP (R02750, EC 2.7.1.15). Catalysed by ribokinase: RBKS, 129521985.
- 3-Oxoacyl-[acyl-carrier protein] <=> (3R)-3-Hydroxyacyl-[acyl-carrier protein]. (3R)-3-Hydroxyacyl-[acyl-carrier protein] + NADP+ <=> 3-Oxoacyl-[acyl-carrier protein] + NADPH + H+ (R02767, EC 1.1.1.-). Catalysed by carbonyl reductase 4 / 3-oxoacyl-[acyl-carrier protein] reductase beta subunit: CBR4.
- (3R)-3-Hydroxyacyl-[acyl-carrier protein] <=> trans-2,3-Dehydroacyl-[acyl-carrier protein]. (3R)-3-Hydroxyacyl-[acyl-carrier protein] <=> trans-2,3-Dehydroacyl-[acyl-carrier protein] + H2O (R10208, EC 4.2.1.-). Catalysed by 3-hydroxyacyl-thioester dehydratase, animal type: 129516833, HTD2.
- P1,P4-Bis(5'-xanthosyl) tetraphosphate <=> XTP. P1,P4-Bis(5'-xanthosyl) tetraphosphate + H2O <=> XTP + Xanthosine 5'-phosphate (R02805, EC 3.6.1.17). Catalysed by bis(5'-nucleosidyl)-tetraphosphatase: NUDT2.
- XTP <=> Xanthosine 5'-phosphate. XTP + H2O <=> Xanthosine 5'-phosphate + Diphosphate (R02720, EC 3.6.1.66). Catalysed by XTP/dITP diphosphohydrolase: ITPA.
- 21-Deoxycortisol <=> Cortisol. 21-Deoxycortisol + [Reduced NADPH---hemoprotein reductase] + Oxygen <=> Cortisol + [Oxidized NADPH---hemoprotein reductase] + H2O (R02838, EC 1.14.14.16). Catalysed by steroid 21-monooxygenase: 129513000.
- 5-Hydroxyindoleacetaldehyde <=> Serotonin. Serotonin + H2O + Oxygen <=> 5-Hydroxyindoleacetaldehyde + Ammonia + Hydrogen peroxide (R02908, EC 1.4.3.4). Catalysed by monoamine oxidase: MAOB, MAOA.
- Pantetheine <=> Pantetheine 4'-phosphate. ATP + Pantetheine <=> ADP + Pantetheine 4'-phosphate (R02971, EC 2.7.1.33). Catalysed by type II pantothenate kinase: 129497180, PANK3, PANK1.
- Pantetheine <=> Pantothenate. Pantetheine + H2O <=> Pantothenate + Cysteamine (R02973, EC 3.5.1.92). Catalysed by pantetheine hydrolase: VNN1 (129509251).
- Leukotriene B4 <=> Leukotriene A4. Leukotriene A4 + H2O <=> Leukotriene B4 (R03057, EC 3.3.2.6). Catalysed by leukotriene-A4 hydrolase: LTA4H (129516769).
- Leukotriene A4 <=> 5(S)-HPETE. 5(S)-HPETE <=> Leukotriene A4 + H2O (R03058, EC 1.13.11.34). Catalysed by arachidonate 5-lipoxygenase: ALOX5 (129522715).
- 5(S)-HPETE <=> Arachidonate. Arachidonate + Oxygen <=> 5(S)-HPETE (R01595, EC 1.13.11.34). Catalysed by arachidonate 5-lipoxygenase: ALOX5.
- 5(S)-HPETE <=> 5(S)-HETE. 2 Glutathione + 5(S)-HPETE <=> Glutathione disulfide + 5(S)-HETE + H2O (R07034, EC 1.11.1.12). Catalysed by phospholipid-hydroperoxide glutathione peroxidase: GPX4.
- Leukotriene C4 <=> Leukotriene A4. Leukotriene A4 + Glutathione <=> Leukotriene C4 (R03059, EC 4.4.1.20). Catalysed by leukotriene-C4 synthase: LTC4S (129494898).
- 3-Mercaptolactate <=> Mercaptopyruvate. 3-Mercaptolactate + NAD+ <=> Mercaptopyruvate + NADH + H+ (R03104, EC 1.1.1.27). Catalysed by L-lactate dehydrogenase: 129495708, 129495714, 129497391, 129500253, 129503422, 129504967, 129505078, 129505360, LDHB, 129506650, 129507858, 129509271, 129516171, 129516545, 129516565, 129516568.
- N-Formyl-L-aspartate <=> L-Aspartate. N-Formyl-L-aspartate + H2O <=> Formate + L-Aspartate (R00526, EC 3.5.1.15). Catalysed by aspartoacylase: ASPA.
- 4-Trimethylammoniobutanal <=> 4-Trimethylammoniobutanoate. 4-Trimethylammoniobutanal + NAD+ + H2O <=> 4-Trimethylammoniobutanoate + NADH + H+ (R03283, EC 1.2.1.3, 1.2.1.47). Catalysed by aldehyde dehydrogenase (NAD+): ALDH1B1, ALDH3A2, ALDH16A1, ALDH2; aldehyde dehydrogenase family 9 member A1: ALDH9A1; aldehyde dehydrogenase family 7 member A1: ALDH7A1.
- 4-Trimethylammoniobutanoate <=> Carnitine. 4-Trimethylammoniobutanoate + 2-Oxoglutarate + Oxygen <=> Carnitine + Succinate + CO2 (R02397, EC 1.14.11.1). Catalysed by gamma-butyrobetaine dioxygenase: BBOX1 (129504936).
- D-myo-Inositol 1,3-bisphosphate <=> Inositol 1-phosphate. D-myo-Inositol 1,3-bisphosphate + H2O <=> Inositol 1-phosphate + Orthophosphate (R03330, EC 3.1.3.64). Catalysed by myotubularin: MTM1.
- Protein lysine <=> Procollagen 5-hydroxy-L-lysine. Protein lysine + 2-Oxoglutarate + Oxygen <=> Procollagen 5-hydroxy-L-lysine + Succinate + CO2 (R03376, EC 1.14.11.4). Catalysed by procollagen-lysine,2-oxoglutarate 5-dioxygenase 1: PLOD1 (129513998); procollagen-lysine,2-oxoglutarate 5-dioxygenase 2: PLOD2 (129507105); lysyl hydroxylase/galactosyltransferase/glucosyltransferase: PLOD3 (129520270).
- Procollagen 5-hydroxy-L-lysine <=> 5-(D-Galactosyloxy)-L-lysine-procollagen. UDP-alpha-D-galactose + Procollagen 5-hydroxy-L-lysine <=> UDP + 5-(D-Galactosyloxy)-L-lysine-procollagen (R03380, EC 2.4.1.50). Catalysed by collagen beta-1,O-galactosyltransferase: COLGALT2 (129505837), COLGALT1 (129521963); lysyl hydroxylase/galactosyltransferase/glucosyltransferase: PLOD3.
- L-Hydroxylysine <=> 5-Phosphooxy-L-lysine. GTP + L-Hydroxylysine <=> GDP + 5-Phosphooxy-L-lysine (R03378, EC 2.7.1.81). Catalysed by hydroxylysine kinase: HYKK (129519726).
- 5-Phosphooxy-L-lysine <=> L-2-Aminoadipate 6-semialdehyde. 5-Phosphooxy-L-lysine + H2O <=> L-2-Aminoadipate 6-semialdehyde + Ammonia + Orthophosphate (R10270, EC 4.2.3.134). Catalysed by 5-phosphonooxy-L-lysine phospho-lyase: PHYKPL (129494724).
- 1-(1-Alkenyl)-sn-glycero-3-phosphoethanolamine <=> sn-Glycero-3-phosphoethanolamine. 1-(1-Alkenyl)-sn-glycero-3-phosphoethanolamine + H2O <=> Aldehyde + sn-Glycero-3-phosphoethanolamine (R03415, EC 3.3.2.2). Catalysed by alkenylglycerophosphocholine hydrolase: TMEM86B (129500473), TMEM86A (129504798).
- N6,N6,N6-Trimethyl-L-lysine <=> (3S)-3-Hydroxy-N6,N6,N6-trimethyl-L-lysine. N6,N6,N6-Trimethyl-L-lysine + 2-Oxoglutarate + Oxygen <=> (3S)-3-Hydroxy-N6,N6,N6-trimethyl-L-lysine + Succinate + CO2 (R03451, EC 1.14.11.8). Catalysed by trimethyllysine dioxygenase: TMLHE (129518223).
- 1D-myo-Inositol 3,4,5,6-tetrakisphosphate <=> 1D-myo-Inositol 1,3,4,5,6-pentakisphosphate. ATP + 1D-myo-Inositol 3,4,5,6-tetrakisphosphate <=> ADP + 1D-myo-Inositol 1,3,4,5,6-pentakisphosphate (R03479, EC 2.7.1.134). Catalysed by inositol-1,3,4-trisphosphate 5/6-kinase / inositol-tetrakisphosphate 1-kinase: ITPK1.
- Phylloquinone <=> Vitamin K1 epoxide. Phylloquinone + Oxidized dithiothreitol + H2O <=> Vitamin K1 epoxide + Dithiothreitol (R03511, EC 1.17.4.4). Catalysed by vitamin-K-epoxide reductase (warfarin-sensitive): VKORC1 (129519250), VKORC1L1 (129519602).
- Vitamin K1 epoxide <=> Phylloquinol. Gla protein + Vitamin K1 epoxide + H2O <=> Gla protein precursor + Phylloquinol + CO2 + Oxygen (R05144, EC 4.1.1.90). Catalysed by vitamin K-dependent gamma-carboxylase: GGCX (129510836).
- 2-Hydroxyglutarate <=> 2-Oxoglutarate. 2-Hydroxyglutarate + FAD <=> 2-Oxoglutarate + FADH2 (R03534, EC 1.1.99.2). Catalysed by 2-hydroxyglutarate dehydrogenase: L2HGDH (129496004).
- Carbamate <=> Carbamoyl phosphate. ATP + Carbamate <=> ADP + Carbamoyl phosphate (R01395, EC 6.3.5.5). Catalysed by carbamoyl-phosphate synthase / aspartate carbamoyltransferase / dihydroorotase: CAD.
- L-Selenocysteine <=> L-Alanine + Hydrogen selenide. L-Selenocysteine + Reduced acceptor <=> Hydrogen selenide + L-Alanine + Acceptor (R03599, EC 4.4.1.16). Catalysed by selenocysteine lyase: SCLY (129493717).
- Hydrogen selenide <=> Selenophosphoric acid. ATP + Hydrogen selenide + H2O <=> AMP + Selenophosphoric acid + Orthophosphate (R03595, EC 2.7.9.3). Catalysed by selenide, water dikinase: 129502861, SEPHS1 (129513830), SEPHS2 (129519074).
- Selenophosphoric acid <=> L-Selenocysteinyl-tRNA(Sec). O-Phosphoseryl-tRNA(Sec) + Selenophosphoric acid + H2O <=> L-Selenocysteinyl-tRNA(Sec) + 2 Orthophosphate (R08224, EC 2.9.1.2). Catalysed by O-phospho-L-seryl-tRNASec:L-selenocysteinyl-tRNA synthase: SEPSECS (129510462).
- (9Z,11E)-(13S)-13-Hydroperoxyoctadeca-9,11-dienoic acid <=> Linoleate. Linoleate + Oxygen <=> (9Z,11E)-(13S)-13-Hydroperoxyoctadeca-9,11-dienoic acid (R03626, EC 1.13.11.33). Catalysed by arachidonate 15-lipoxygenase: ALOX15 (129497273), 129497891.
- Linoleate <=> Phosphatidylcholine. Phosphatidylcholine + H2O <=> 1-Acyl-sn-glycero-3-phosphocholine + Linoleate (R07064, EC 3.1.1.4). Catalysed by secretory phospholipase A2: PLA2G3, PLA2G1B, PLA2G12B, PLA2G2D, PLA2G5, PLA2G2C, PLA2G2F, 129514271, 129519852, PLA2G12A; phospholipase B1, membrane-associated: PLB1; cytosolic phospholipase A2: PLA2G4B, PLA2G4E, PLA2G4D, PLA2G4F, PLA2G4A; calcium-independent phospholipase A2: PLA2G6; HRAS-like suppressor 3: PLAAT3.
- Glutaminyl-tRNA <=> L-Glutamine. ATP + L-Glutamine + tRNA(Gln) <=> AMP + Diphosphate + Glutaminyl-tRNA (R03652, EC 6.1.1.18). Catalysed by glutaminyl-tRNA synthetase: QARS1 (129522547).
- L-Dopachrome <=> 5,6-Dihydroxyindole-2-carboxylate (R03673, EC 5.3.3.12). Catalysed by dopachrome tautomerase: DCT (129516505).
- 5,6-Dihydroxyindole-2-carboxylate <=> 5,6-Indolequinone-2-carboxylic acid. 2 5,6-Dihydroxyindole-2-carboxylate + Oxygen <=> 2 5,6-Indolequinone-2-carboxylic acid + 2 H2O (R08965, EC 1.14.18.-). Catalysed by tyrosinase-related protein 1: TYRP1 (129495245).
- 5,6-Dihydroxyindole <=> Indole-5,6-quinone. 2 5,6-Dihydroxyindole + Oxygen <=> 2 Indole-5,6-quinone + 2 H2O (R04884, EC 1.14.18.1). Catalysed by tyrosinase: TYR.
- 2-Dehydro-3-deoxy-L-fuconate <=> L-Fuconate. L-Fuconate <=> 2-Dehydro-3-deoxy-L-fuconate + H2O (R03688, EC 4.2.1.68). Catalysed by L-fuconate dehydratase: ENOSF1 (129508792).
- Aminoacetone <=> Methylglyoxal. Aminoacetone + H2O + Oxygen <=> Methylglyoxal + Ammonia + Hydrogen peroxide (R02529, EC 1.4.3.21, 1.4.3.4). Catalysed by monoamine oxidase: MAOB, MAOA; primary-amine oxidase: 129512067, 129512088, AOC2.
- Linoleoyl-CoA <=> gamma-Linolenoyl-CoA. Linoleoyl-CoA + 2 Ferrocytochrome b5 + Oxygen + 2 H+ <=> gamma-Linolenoyl-CoA + 2 Ferricytochrome b5 + 2 H2O (R03814, EC 1.14.19.3). Catalysed by acyl-CoA 6-desaturase (Delta-6 desaturase): FADS2 (129500992).
- Phylloquinone <=> Phylloquinol. Phylloquinone + NADH + H+ <=> Phylloquinol + NAD+ (R03816, EC 1.6.5.2). Catalysed by NAD(P)H dehydrogenase (quinone): NQO1.
- Tryparedoxin <=> Tryparedoxin disulfide. 2'-Deoxyribonucleoside diphosphate + Tryparedoxin disulfide + H2O <=> Ribonucleoside diphosphate + Tryparedoxin (R08363, EC 1.17.4.1). Catalysed by ribonucleoside-diphosphate reductase subunit M1: RRM1; ribonucleoside-diphosphate reductase subunit M2: RRM2B, RRM2.

This pathway is Metabolic pathways - Nyctereutes procyonoides (raccoon dog).
KEGG pathway npo01100
